AGORA2 Pseudomonas aeruginosa 18A: Bile acid metabolism
Organism: Pseudomonas aeruginosa 18A
3 reactions and 9 genes.
Reactions are grouped by the subsystem they have in other AGORA2 strains.

1. Glycodeoxycholate hydrolysis by bile salt hydrolase (EC 3.5.1.24), periplasmatic
   Glycodeoxycholic Acid + H2O => deoxycholic acid + Glycine + H+  (periplasm)

2. rxn03289
   3alpha,7alpha,12alpha,24-Tetrahydroxy-5beta-cholestanoyl-CoA + NAD+ <=> 3alpha,7alpha,12alpha-trihydroxy-24-oxo-5beta-cholestan-26-oyl-CoA(4-) + H+ + NADH  (cytoplasm)
   Genes: PA18A_RS09115 or WP_003123194.1 or PA18A_RS15830 or WP_003163285.1 or PA18A_RS27830 or WP_003100703.1 or PA18A_RS33455 or PA18A_RS20575 or WP_003120403.1

3. Taurodeoxycholate hydrolysis by bile salt hydrolase (EC 3.5.1.24), periplasmatic
   H2O + Taurodeoxycholic acid => deoxycholic acid + Taurine  (periplasm)

Genes: PA18A_RS09115, WP_003123194.1, PA18A_RS15830, WP_003163285.1, PA18A_RS27830, WP_003100703.1, PA18A_RS33455, PA18A_RS20575, WP_003120403.1